Ubiquinone and other terpenoid-quinone biosynthesis in Lacticaseibacillus paracasei subsp. paracasei Lpp14
Subsystem of Lactobacillus paracasei subsp. paracasei Lpp14 (Tjmoutinho/Lactobacillus), a genome-scale metabolic model of Lacticaseibacillus paracasei subsp. paracasei Lpp14. It holds 7 reactions and 6 genes.
The model file names no subsystems; reactions are grouped by the subsystem or pathway that their identifiers have in BiGG, VMH, KEGG or MetaCyc, so a group may be only a fragment of its pathway.

reaction | equation | compartment | EC | gene rule | PMID
rxn00527_c: L-Tyrosine:2-oxoglutarate aminotransferase | 2-Oxoglutarate + L-Tyrosine <-> L-Glutamate + p-hydroxyphenylpyruvate | cytosol | 2.6.1.1, 2.6.1.5, 2.6.1.57 | (1256204_._3_._peg_._1526 or 1256204_._3_._peg_._2159) or (1256204_._3_._peg_._1535 or 1256204_._3_._peg_._2836) or (1256204_._3_._peg_._1715 or 1256204_._3_._peg_._1762) | -
rxn03893_c: all-trans-octaprenyl-diphosphate:4-hydroxybenzoate 3-octaprenyltransferase | 4-Hydroxybenzoate + Farnesylfarnesylgeraniol -> PPi + H+ + 3-Octaprenyl-4-hydroxybenzoate | cytosol | 2.5.1.-, 2.5.1.39 | - | -
rxn03393_c: 3-octaprenyl-4-hydroxybenzoate carboxy-lyase | H+ + 3-Octaprenyl-4-hydroxybenzoate -> CO2 + 2-Octaprenylphenol | cytosol | 4.1.1.- | - | -
rxn03395_c: S-adenosyl-L-methionine:3-(all-trans-octaprenyl)benzene-1,2-diol 2-O-methyltransferase | S-Adenosyl-L-methionine + 2-Octaprenyl-6-hydroxyphenol -> S-Adenosyl-homocysteine + H+ + 2-Octaprenyl-6-methoxyphenol | cytosol | 2.1.1.222 | - | -
rxn03397_c | S-Adenosyl-L-methionine + 2-Octaprenyl-6-methoxy-1,4-benzoquinone -> S-Adenosyl-homocysteine + H+ + 2-Octaprenyl-3-methyl-6-methoxy-1,4-benzoquinone | cytosol | 2.1.1.201 | - | -
rxn04139_c: 2-Octaprenyl-3-methyl-6-methoxy-1,4-benzoquinone ,NADPH2:oxygen oxidoreductase | NADPH + O2 + H+ + 2-Octaprenyl-3-methyl-6-methoxy-1,4-benzoquinone -> H2O + NADP + 2-Octaprenyl-3-methyl-5-hydroxy-6-methoxy-1,4-benzoquinone | cytosol | 1.14.13.- | - | -
rxn11946_c: 3-demethylubiquinone-9 3-o-methyltransferase | S-Adenosyl-L-methionine + 2-Octaprenyl-3-methyl-5-hydroxy-6-methoxy-1,4-benzoquinone -> S-Adenosyl-homocysteine + H+ + Ubiquinone-8 | cytosol | 2.1.1.64 | - | -